# Cardiolipin Biosynthesis CL(i-12:0/18:0/a-21:0/a-21:0) (SMP0320323)

Organism: Mus musculus
Category: Metabolite Pathway / Metabolic

## Summary
Cardiolipin (CL) is an important component of the inner mitochondrial membrane where it constitutes about 20% of the total lipid composition. It is essential for the optimal function of numerous enzymes that are involved in mitochondrial energy metabolism (Wikipedia). Cardiolipin biosynthesis occurs mainly in the mitochondria, but there also exists an alternative synthesis route for CDP-diacylglycerol that takes place in the endoplasmic reticulum. This second route may supplement this pathway. All membrane-localized enzymes are coloured dark green in the image. First, dihydroxyacetone phosphate (or glycerone phosphate) from glycolysis is used by the cytosolic enzyme glycerol-3-phosphate dehydrogenase [NAD(+)] to synthesize sn-glycerol 3-phosphate. Second, the mitochondrial outer membrane enzyme glycerol-3-phosphate acyltransferase esterifies an acyl-group to the sn-1 position of sn-glycerol 3-phosphate to form 1-acyl-sn-glycerol 3-phosphate (lysophosphatidic acid or LPA). Third, the enzyme 1-acyl-sn-glycerol-3-phosphate acyltransferase converts LPA into phosphatidic acid (PA or 1,2-diacyl-sn-glycerol 3-phosphate) by esterifying an acyl-group to the sn-2 position of the glycerol backbone. PA is then transferred to the inner mitochondrial membrane to continue cardiolipin synthesis. Fourth, magnesium-dependent phosphatidate cytidylyltransferase catalyzes the conversion of PA into CDP-diacylglycerol. Fifth, CDP-diacylglycerol--glycerol-3-phosphate 3-phosphatidyltransferase synthesizes phosphatidylglycerophosphate (PGP). Sixth, phosphatidylglycerophosphatase and protein-tyrosine phosphatase dephosphorylates PGP to form phosphatidylglycerol (PG). Last, cardiolipin synthase catalyzes the synthesis of cardiolipin by transferring a phosphatidyl group from a second CDP-diacylglycerol to PG. It requires a divalent metal cation cofactor.

## References
PMID 3027100, PMID 3755721, PMID 3015943, PMID 1721057, PMID 16682971, PMID 16141072